One subsystem of AGORA2 Bacillus thuringiensis BMB171, a genome-scale metabolic model of Bacillus thuringiensis BMB171, version 2.01: 71 reactions and 48 genes.

1. 2,3-Cyclic UMP 3-nucleotidohydrolase, EC 3.1.4.16
   2,3-cyclic UMP(1-) + H2O -> 3-UMP(2-) + H+  (cytosol)
   Genes: BMB171_RS20485 or BMB171_RS18265 or BMB171_RS13470

2. 2,3-Cyclic CMP 3-nucleotidohydrolase, EC 3.1.4.16
   2,3-Cyclic CMP + H2O -> 3-cmp + H+  (cytosol)
   Genes: BMB171_RS20485 or BMB171_RS18265 or BMB171_RS13470

3. 2,3-Cyclic AMP 3-nucleotidohydrolase, EC 3.1.4.16
   2,3-Cyclic AMP + H2O -> 3-AMP(2-) + H+  (cytosol)
   Genes: BMB171_RS20485 or BMB171_RS18265 or BMB171_RS13470

4. 2,3-Cyclic GMP 3-nucleotidohydrolase, EC 3.1.4.16
   2,3-Cyclic GMP + H2O -> 3-GMP + H+  (cytosol)
   Genes: BMB171_RS13470 or BMB171_RS20485 or BMB171_RS18265

5. Adenylate Kinase, EC 2.7.4.3
   AMP + ATP <-> 2 ADP  (cytosol)
   Genes: 714359.3.131_17.peg

6. Adentylate Kinase (GTP), EC 2.7.4.10, 2.7.4.4
   AMP + GTP <-> ADP + GDP  (cytosol)
   Genes: 714359.3.131_17.peg

7. Adenylate Cyclase, EC 4.6.1.1
   ATP -> 3,5-cyclic AMP(1-) + Diphosphate  (cytosol)
   Genes: BMB171_RS06100 or BMB171_RS06100

8. ADPribose Diphosphatase, EC 3.6.1.13
   ADPribose + H2O -> AMP + 2 H+ + alpha-D-Ribose 5-phosphate  (cytosol)
   Genes: BMB171_RS20345

9. 3, 5-Bisphosphate Nucleotidase, EC 3.1.3.7, 3.1.3.97
   H2O + adenosine 3,5-bismonophosphate(4-) -> AMP + phosphate  (cytosol)

10. ATPcytidine 5-Phosphotransferase, EC 2.7.1.213, 2.7.1.48
   ATP + Cytidine -> ADP + CMP + H+  (cytosol)
   Genes: BMB171_RS21845 or (BMB171_RS14755 or BMB171_RS15130)

11. cytidine kinase (GTP), EC 2.7.1.213, 2.7.1.48
   Cytidine + GTP -> CMP + GDP + H+  (cytosol)
   Genes: BMB171_RS21845 or (BMB171_RS15130 or BMB171_RS14755)

12. Cytidylate Kinase (CMP), EC 2.7.4.14, 2.7.4.25
   ATP + CMP <-> ADP + CDP  (cytosol)
   Genes: BMB171_RS07565

13. adenylate kinase (CTP)
   AMP + CTP <-> ADP + CDP  (cytosol)
   Genes: 714359.3.131_17.peg

14. Nucleoside-Diphosphate Kinase (ATP:CDP), EC 2.7.4.6
   ATP + CDP <-> ADP + CTP  (cytosol)
   Genes: BMB171_RS07655

15. ribonucleoside-triphosphate reductase (CTP), EC 1.17.4.2
   CTP + Reduced thioredoxin -> dCTP + H2O + Oxidized thioredoxin  (cytosol)
   Genes: BMB171_RS17850

16. adenylate kinase (dCTP)
   AMP + dCTP <-> ADP + dCDP  (cytosol)
   Genes: 714359.3.131_17.peg

17. Cytidylate Kinase (dCMP), EC 2.7.4.13, 2.7.4.14, 2.7.4.25
   ATP + dCMP <-> ADP + dCDP  (cytosol)
   Genes: BMB171_RS07565

18. Nucleoside-Diphosphate Kinase (ATP:dCDP), EC 2.7.4.6
   ATP + dCDP <-> ADP + dCTP  (cytosol)
   Genes: BMB171_RS07655

19. Ribonucleoside-Diphosphate Reductase (CDP), EC 1.17.4.1
   CDP + Reduced thioredoxin -> dCDP + H2O + Oxidized thioredoxin  (cytosol)
   Genes: BMB171_RS06840 and (BMB171_RS06835 or BMB171_RS27655) and BMB171_RS06845

20. Deoxyuridine Kinase (ATP:Deoxyuridine), EC 2.7.1.145, 2.7.1.21
   ATP + Deoxyuridine -> ADP + dUMP + H+  (cytosol)
   Genes: BMB171_RS26630

21. Thymidylate Synthase, EC 2.1.1.45
   dUMP + 5,10-Methylenetetrahydrofolate -> 7,8-Dihydrofolate + dTMP  (cytosol)
   Genes: 714359.3.2098_20.peg

22. DTMP Kinase, EC 2.7.4.12, 2.7.4.13, 2.7.4.9
   ATP + dTMP -> ADP + dTDP  (cytosol)
   Genes: BMB171_RS00165

23. adenylate kinase (dTTP)
   AMP + dTTP <-> ADP + dTDP  (cytosol)
   Genes: 714359.3.131_17.peg

24. Nucleoside-Diphosphate Kinase (ATP:dTDP), EC 2.7.4.6
   ATP + dTDP <-> ADP + dTTP  (cytosol)
   Genes: BMB171_RS07655

25. Deoxyuridine Phosphorylase, EC 2.4.2.1, 2.4.2.2, 2.4.2.3, 2.4.2.4
   Deoxyuridine + phosphate <-> 2-Deoxy-D-ribose 1-phosphate + uracil  (cytosol)
   Genes: (BMB171_RS20305 or BMB171_RS27470 or BMB171_RS24625 or BMB171_RS07395) or (BMB171_RS09340 or BMB171_RS20300)

26. Inosine hydrolase, EC 3.2.2.8
   H2O + Inosine -> Hypoxanthine + D-ribose  (cytosol)
   Genes: BMB171_RS14215 or BMB171_RS13225 or BMB171_RS11550 or BMB171_RS25470 or BMB171_RS17585

27. Nucleoside-Diphosphate Kinase (ATP:GDP), EC 2.7.4.6
   ATP + GDP <-> ADP + GTP  (cytosol)
   Genes: BMB171_RS07655

28. Nucleoside-Diphosphate Kinase (ATP:UDP), EC 2.7.4.6
   ATP + UDP <-> ADP + UTP  (cytosol)
   Genes: 714359.3.1449_16.peg

29. CTP Synthase (NH3), EC 6.3.4.2
   ATP + Ammonium + UTP -> ADP + CTP + 2 H+ + phosphate  (cytosol)
   Genes: BMB171_RS26670

30. UTPcytidine 5-phosphotransferase, EC 2.7.1.48
   Cytidine + UTP -> CMP + H+ + UDP  (cytosol)
   Genes: BMB171_RS21845 or (BMB171_RS14755 or BMB171_RS15130)

31. ribonucleoside-triphosphate reductase (UTP), EC 1.17.4.2
   Reduced thioredoxin + UTP -> dUTP + H2O + Oxidized thioredoxin  (cytosol)
   Genes: BMB171_RS17850

32. adenylate kinase (dUTP)
   AMP + dUTP <-> ADP + dUDP  (cytosol)
   Genes: 714359.3.131_17.peg

33. Nucleoside-Diphosphate Kinase (ATP:dUDP), EC 2.7.4.6
   ATP + dUDP <-> ADP + dUTP  (cytosol)
   Genes: BMB171_RS07655

34. Uridine triphosphate:AMP phosphotransferase, EC 2.7.4.10
   AMP + UTP <-> ADP + UDP  (cytosol)
   Genes: 714359.3.131_17.peg

35. 5-Nucleotidase (AMP), EC 3.1.3.5
   AMP + H2O -> Adenosine + phosphate  (cytosol)
   Genes: BMB171_RS15520 or BMB171_RS20375

36. Purine-Nucleoside Phosphorylase (Adenosine), EC 2.4.2.1
   Adenosine + phosphate <-> Adenine + alpha-D-Ribose 1-phosphate  (cytosol)
   Genes: BMB171_RS20305 or BMB171_RS27470 or BMB171_RS24625 or BMB171_RS07395

37. adenine deaminase, EC 3.5.4.2
   Adenine + H2O + H+ -> Hypoxanthine + Ammonium  (cytosol)
   Genes: BMB171_RS14870

38. Purine-Nucleoside Phosphorylase (Xanthosine), EC 2.4.2.-, 2.4.2.1
   phosphate + xanthosine <-> alpha-D-Ribose 1-phosphate + Xanthine  (cytosol)
   Genes: BMB171_RS24625 or BMB171_RS07395 or BMB171_RS27470 or BMB171_RS20305

39. Ribonucleoside-Diphosphate Reductase (ADP), EC 1.17.4.1
   ADP + Reduced thioredoxin -> dADP + H2O + Oxidized thioredoxin  (cytosol)
   Genes: BMB171_RS06840 and (BMB171_RS27655 or BMB171_RS06835) and BMB171_RS06845

40. adenylate kinase (dATP)
   AMP + dATP <-> ADP + dADP  (cytosol)
   Genes: 714359.3.131_17.peg

41. guanylate kinase (GMPdATP), EC 2.7.4.8
   dATP + GMP <-> dADP + GDP  (cytosol)
   Genes: BMB171_RS19190

42. Nucleoside-Diphosphate Kinase (ATP:dADP), EC 2.7.4.6
   ATP + dADP <-> ADP + dATP  (cytosol)
   Genes: BMB171_RS07655

43. ATP:AMP Phosphotransferase Ec:2.7.4.11
   ATP + dAMP(2-) <-> ADP + dADP  (cytosol)
   Genes: BMB171_RS00755

44. Ribonucleoside-Diphosphate Reductase (GDP), EC 1.17.4.1
   GDP + Reduced thioredoxin -> dGDP + H2O + Oxidized thioredoxin  (cytosol)
   Genes: BMB171_RS06840 and (BMB171_RS27655 or BMB171_RS06835) and BMB171_RS06845

45. adenylate kinase (dGTP)
   AMP + dGTP <-> ADP + dGDP  (cytosol)
   Genes: 714359.3.131_17.peg

46. Deoxyguanylate Kinase (dGMP:ATP), EC 2.7.4.12, 2.7.4.13, 2.7.4.8
   ATP + dGMP <-> ADP + dGDP  (cytosol)
   Genes: BMB171_RS19190

47. Nucleoside-Diphosphate Kinase (ATP:dGDP), EC 2.7.4.6
   ATP + dGDP <-> ADP + dGTP  (cytosol)
   Genes: BMB171_RS07655

48. Nucleoside triphosphate tripolyhydrolase, EC 3.1.5.1
   dGTP + H2O -> Deoxyguanosine + triphosphate(5-)  (cytosol)
   Genes: BMB171_RS13980

49. ATP:Deoxyguanosine 5-Phosphotransferase, EC 2.7.1.113
   ATP + Deoxyguanosine -> ADP + dGMP + H+  (cytosol)
   Genes: (BMB171_RS00090 or BMB171_RS00095) and (BMB171_RS00090 or BMB171_RS00095)

50. 5-Nucleotidase (dGMP), EC 3.1.3.5, 3.1.3.89
   dGMP + H2O -> Deoxyguanosine + phosphate  (cytosol)
   Genes: BMB171_RS15520 or BMB171_RS20375

51. adenylate kinase (Inorganic triphosphate), EC 2.7.4.3
   AMP + triphosphate(5-) <-> ADP + Diphosphate  (cytosol)
   Genes: BMB171_RS00755

52. Ribonucleoside-Diphosphate Reductase (UDP), EC 1.17.4.1
   Reduced thioredoxin + UDP -> dUDP + H2O + Oxidized thioredoxin  (cytosol)
   Genes: BMB171_RS06845 and (BMB171_RS27655 or BMB171_RS06835) and BMB171_RS06840

53. ribonucleoside-triphosphate reductase (ATP), EC 1.17.4.2
   ATP + Reduced thioredoxin -> dATP + H2O + Oxidized thioredoxin  (cytosol)
   Genes: BMB171_RS17850

54. ribonucleoside-triphosphate reductase (GTP), EC 1.17.4.2
   GTP + Reduced thioredoxin -> dGTP + H2O + Oxidized thioredoxin  (cytosol)
   Genes: BMB171_RS17850

55. Sulfate Adenylyltransferase, EC 2.7.7.4
   ATP + H+ + sulfate -> 5-adenylyl sulfate(2-) + Diphosphate  (cytosol)
   Genes: 714359.3.675_4.peg or 714359.3.677_11.peg

56. Adenylyl-Sulfate Kinase, EC 2.7.1.25
   5-adenylyl sulfate(2-) + ATP -> ADP + H+ + Phosphoadenosine phosphosulfate  (cytosol)
   Genes: 714359.3.1358.peg

57. Thymidine Kinase (ATP:Thymidine), EC 2.7.1.145, 2.7.1.21
   ATP + Thymidine -> ADP + dTMP + H+  (cytosol)
   Genes: BMB171_RS26630

58. uridylate kinase (UMP), EC 2.7.4.22
   ATP + UMP -> ADP + UDP  (cytosol)
   Genes: 714359.3.1709_15.peg

59. Adenylosuccinate Synthase, EC 6.3.4.4
   L-aspartate + GTP + IMP -> N6-(1,2-Dicarboxyethyl)-AMP + GDP + 2 H+ + phosphate  (cytosol)
   Genes: 714359.3.5412.peg

60. ITPcytidine 5-phosphotransferase, EC 2.7.4.14
   Cytidine + ITP(3-) -> CMP + H+ + IDP(3-)  (cytosol)
   Genes: BMB171_RS07565

61. Nucleoside-Diphosphate Kinase (ATP:IDP), EC 2.7.4.6
   ATP + IDP(3-) <-> ADP + ITP(3-)  (cytosol)
   Genes: BMB171_RS07655

62. Deoxyadenosine Kinase, EC 2.7.1.145, 2.7.1.74, 2.7.1.76
   ATP + 2-deoxyadenosine -> ADP + dAMP(2-) + H+  (cytosol)
   Genes: (BMB171_RS00095 or BMB171_RS00090) and (BMB171_RS00090 or BMB171_RS00095)

63. 5-Nucleotidase (dAMP), EC 3.1.3.5, 3.1.3.89
   dAMP(2-) + H2O -> 2-deoxyadenosine + phosphate  (cytosol)
   Genes: BMB171_RS20375 or BMB171_RS15520

64. Guanylate Kinase (GMP:ATP), EC 2.7.4.8
   ATP + GMP <-> ADP + GDP  (cytosol)
   Genes: BMB171_RS19190

65. GMP Reductase, EC 1.7.1.7
   GMP + 2 H+ + NADPH -> IMP + NADP+ + Ammonium  (cytosol)
   Genes: 714359.3.5391.peg

66. IMP Dehydrogenase, EC 1.1.1.205
   H2O + IMP + NAD+ -> H+ + NADH + Xanthosine 5-phosphate  (cytosol)
   Genes: 714359.3.261_19.peg

67. GMP Synthase, EC 6.3.5.2
   ATP + L-glutamine + H2O + Xanthosine 5-phosphate -> AMP + L-glutamate + GMP + 2 H+ + Diphosphate  (cytosol)
   Genes: 714359.3.9_17.peg

68. 5-Nucleotidase (GMP), EC 3.1.3.5
   GMP + H2O -> Guanosine + phosphate  (cytosol)
   Genes: BMB171_RS20375 or BMB171_RS15520

69. Guanosine ribohydrolase, EC 3.2.2.1
   Guanosine + H2O -> Guanine + D-ribose  (cytosol)
   Genes: BMB171_RS17585 or BMB171_RS25470 or BMB171_RS14215 or BMB171_RS13225 or BMB171_RS11550

70. 5-Nucleotidase (XMP), EC 3.1.3.5
   H2O + Xanthosine 5-phosphate -> phosphate + xanthosine  (cytosol)
   Genes: BMB171_RS20375 or BMB171_RS15520

71. Xanthosine hydrolase, EC 3.2.2.8
   H2O + xanthosine -> D-ribose + Xanthine  (cytosol)
   Genes: BMB171_RS11550 or BMB171_RS13225 or BMB171_RS14215 or BMB171_RS17585 or BMB171_RS25470

Subsystem: Nucleotide interconversion